Latilactobacillus_curvatus_ELA204096_testmultiplegenomes (TheMEMOLab/SalmonMicrobialGenomeAtlas_SMGA): Galactose metabolism
Organism: Latilactobacillus curvatus
8 reactions and 12 genes.
The model file names no subsystems; reactions are grouped by the subsystem or pathway that their identifiers have in BiGG, VMH, KEGG or MetaCyc, so a group may be only a fragment of its pathway.

- UDPglucose <-> UDPgalactose in the cytosol. UDP glucose 4 epimerase (EC 5.1.3.2), encoded by Latilactobacillus_curvatus_ELA204096__testmultiplegenomes.RAST.CDS.27 or Latilactobacillus_curvatus_ELA204096__testmultiplegenomes.RAST.CDS.1879 or Latilactobacillus_curvatus_ELA204096__testmultiplegenomes.RAST.CDS.1237 or Latilactobacillus_curvatus_ELA204096__testmultiplegenomes.RAST.CDS.1569.
- UDPgalactose <-> UDP-D-galacto-1,4-furanose in the cytosol. UDP D galactopyranose furanomutase (EC 5.4.99.9), encoded by Latilactobacillus_curvatus_ELA204096__testmultiplegenomes.RAST.CDS.42 or Latilactobacillus_curvatus_ELA204096__testmultiplegenomes.RAST.CDS.1283.
- UDPglucose + Alpha-D-Galactose 1-phosphate <-> D-Glucose 1-phosphate + UDPgalactose in the cytosol. UDP glucose alpha D galactose 1 phosphate uridylyltransferase (EC 2.7.7.12), encoded by Latilactobacillus_curvatus_ELA204096__testmultiplegenomes.RAST.CDS.1878.
- ATP + D-Galactose -> ADP + H+ + Alpha-D-Galactose 1-phosphate in the cytosol. ATP D galactose 1 phosphotransferase (EC 2.7.1.6), encoded by Latilactobacillus_curvatus_ELA204096__testmultiplegenomes.RAST.CDS.1880.
- UTP + Alpha-D-Galactose 1-phosphate -> Diphosphate + UDPgalactose in the cytosol. UTP alpha D galactose 1 phosphate uridylyltransferase (EC 2.7.7.10), encoded by Latilactobacillus_curvatus_ELA204096__testmultiplegenomes.RAST.CDS.1878.
- ATP + D-Tagatose 6-phosphate <-> ADP + H+ + D-Tagatose 1,6-biphosphate in the cytosol. ATP D tagatose 6 phosphate 1 phosphotransferase (EC 2.7.1.11, 2.7.1.144, 2.7.1.56), encoded by Latilactobacillus_curvatus_ELA204096__testmultiplegenomes.RAST.CDS.197.
- H2O + N Acetyl D galactosamine 6 phosphate C8H16NO9P <-> Acetate + D Galactosamine 6 phosphate C6H14NO8P in the cytosol. N acetyl D galactosamine 6 phosphate amidohydrolase (EC 3.5.1.25), encoded by Latilactobacillus_curvatus_ELA204096__testmultiplegenomes.RAST.CDS.1781.
- nprsphis + Galactitol <-> Galactitol 1-phosphate + phis in the cytosol. Protein Npai phosphohistidine sugar Npai phosphotransferase (EC 2.7.1.69), encoded by Latilactobacillus_curvatus_ELA204096__testmultiplegenomes.RAST.CDS.32 or Latilactobacillus_curvatus_ELA204096__testmultiplegenomes.RAST.CDS.709 or Latilactobacillus_curvatus_ELA204096__testmultiplegenomes.RAST.CDS.709.

Genes: Latilactobacillus_curvatus_ELA204096__testmultiplegenomes.RAST.CDS.27, Latilactobacillus_curvatus_ELA204096__testmultiplegenomes.RAST.CDS.1879, Latilactobacillus_curvatus_ELA204096__testmultiplegenomes.RAST.CDS.1237, Latilactobacillus_curvatus_ELA204096__testmultiplegenomes.RAST.CDS.1569, Latilactobacillus_curvatus_ELA204096__testmultiplegenomes.RAST.CDS.1878, Latilactobacillus_curvatus_ELA204096__testmultiplegenomes.RAST.CDS.42, Latilactobacillus_curvatus_ELA204096__testmultiplegenomes.RAST.CDS.1283, Latilactobacillus_curvatus_ELA204096__testmultiplegenomes.RAST.CDS.1880, Latilactobacillus_curvatus_ELA204096__testmultiplegenomes.RAST.CDS.197, Latilactobacillus_curvatus_ELA204096__testmultiplegenomes.RAST.CDS.1781, Latilactobacillus_curvatus_ELA204096__testmultiplegenomes.RAST.CDS.32, Latilactobacillus_curvatus_ELA204096__testmultiplegenomes.RAST.CDS.709